One subsystem of Mada106 (Talon-Jost/SynCom), a genome-scale metabolic model of an organism or community that the file does not name: 4 reactions and 3 genes.

1. myristate-[acyl-carrier-protein] ligase, EC 6.2.1.20
   ATP + ACP + Myristic acid -> PPi + H+ + AMP + Myristoyl-ACP  (cytosol)
   Genes: gnl_DSMZ_unitig_0_quiver_consensus_1093491_1095185 or gnl_DSMZ_unitig_0_quiver_consensus_1347135_1345351 or gnl_DSMZ_unitig_0_quiver_consensus_3124805_3126397

2. laurate-[acyl-carrier-protein] ligase, EC 6.2.1.20
   ATP + ACP + ddca -> PPi + H+ + AMP + Dodecanoyl-ACP  (cytosol)
   Genes: gnl_DSMZ_unitig_0_quiver_consensus_1093491_1095185 or gnl_DSMZ_unitig_0_quiver_consensus_1347135_1345351 or gnl_DSMZ_unitig_0_quiver_consensus_3124805_3126397

3. acyl-[acyl-carrier-protein] synthetase  (n-C10:0), EC 6.2.1.20
   ATP + ACP + Decanoate -> PPi + H+ + AMP + Decanoyl-ACP  (cytosol)
   Genes: gnl_DSMZ_unitig_0_quiver_consensus_1093491_1095185 or gnl_DSMZ_unitig_0_quiver_consensus_1347135_1345351 or gnl_DSMZ_unitig_0_quiver_consensus_3124805_3126397

4. acyl-[acyl-carrier-protein] synthetase  (n-C8:0), EC 6.2.1.20
   ATP + ACP + octanoate -> PPi + H+ + AMP + Octanoyl-ACP  (cytosol)
   Genes: gnl_DSMZ_unitig_0_quiver_consensus_1093491_1095185 or gnl_DSMZ_unitig_0_quiver_consensus_1347135_1345351 or gnl_DSMZ_unitig_0_quiver_consensus_3124805_3126397

Genes: gnl_DSMZ_unitig_0_quiver_consensus_1093491_1095185, gnl_DSMZ_unitig_0_quiver_consensus_1347135_1345351, gnl_DSMZ_unitig_0_quiver_consensus_3124805_3126397

Subsystem: alkane biosynthesis I